One subsystem of Clostridium_beijerincki_beijerinckii_NCIMB_8052_SEED_model (yw595/SEED), a genome-scale metabolic model of Clostridium beijerinckii NCIMB 8052: 8 reactions and 6 genes.

1. S-Adenosyl-L-methionine:uroporphyrin-III C-methyltransferase, EC 4.99.1.4
   2 H+ + Siroheme <=> Sirohydrochlorin + Fe2+  (cytosol)
   Genes: peg.1274

2. S-Adenosyl-L-methionine:uroporphyrin-III C-methyltransferase, EC 1.3.1.76
   NAD + Precorrin 2 <=> NADH + H+ + Sirohydrochlorin  (cytosol)
   Genes: peg.1274 and peg.1276

3. L-glutamate-semialdehyde: NADP+, EC 1.2.1.70
   NADPH + H+ + L-Glutamyl-tRNA-Glu <=> NADP + L-Glutamate1-semialdehyde + tRNA-Glu  (cytosol)
   Genes: peg.1273

4. (S)-4-Amino-5-oxopentanoate 4,5-aminomutase, EC 5.4.3.8
   5-Aminolevulinate <=> L-Glutamate1-semialdehyde  (cytosol)
   Genes: peg.1278

5. 5-Aminolevulinate hydro-lyase(adding 5-aminolevulinate and, EC 4.2.1.24
   2 5-Aminolevulinate => 2 H2O + H+ + Porphobilinogen  (cytosol)
   Genes: peg.1277

6. Porphobilinogen ammonia-lyase (polymerizing), EC 4.3.1.8
   H2O + 4 Porphobilinogen => 4 NH3 + Hydroxymethylbilane  (cytosol)
   Genes: peg.1275

7. Hydroxymethylbilane hydro-lyase(cyclizing), EC 4.2.1.75
   Hydroxymethylbilane <=> H2O + UroporphyrinogenIII  (cytosol)
   Genes: peg.1276

8. S-Adenosyl-L-methionine:uroporphyrin-III C-methyltransferase, EC 2.1.1.107
   2 S-Adenosyl-L-methionine + UroporphyrinogenIII <=> 2 S-Adenosyl-homocysteine + 2 H+ + Precorrin 2  (cytosol)
   Genes: peg.1276

Subsystem: Heme and Siroheme Biosynthesis